One subsystem of Results_151006_Anaerobic_0.25_iMM904_NADcorrected_1127_FTHFLm_g_m_n_c (tlawrence3/Tasmanian-Devil), a genome-scale metabolic model of Saccharomyces cerevisiae S288C: 5 reactions and 3 genes.
The model file names no subsystems; reactions are grouped by the subsystem or pathway that their identifiers have in BiGG, VMH, KEGG or MetaCyc, so a group may be only a fragment of its pathway.

1. 1 pyrroline 5 carboxylate dehydrogenase  mitochondrial, EC 1.2.1.88, 1.5.1.12
   1 Pyrroline 5 carboxylate → L_Glutamate  (mitochondrion)

2. Glutamine synthetase, EC 6.3.1.2
   L_Glutamate → L_Glutamine  (cytosol)
   Genes: GLN1

3. Glutaminase, EC 1.4.1.13, 1.4.7.1, 3.5.1.2
   L_Glutamine → L_Glutamate  (cytosol)

4. Glutamate dehydrogenase  NAD, EC 1.4.1.2, 1.4.1.3, 1.4.1.4
   L_Glutamate → 2_Oxoglutarate  (cytosol)
   Genes: GDH2

5. Glutamate synthase  NADH2, EC 1.4.1.14
   2_Oxoglutarate + L_Glutamine → 2 L_Glutamate  (cytosol)
   Genes: GLT1

Subsystem: Glutamate metabolism